Pathway: Biosynthesis of cofactors - Kribbella soli
KEGG pathway ksl01240
Organism: Kribbella soli (Prokaryotes > Bacteria > Actinomycetota > Kribbella)
The steps and any description are KEGG's general ones. This genome's genes are matched to them by orthology.
Class: Pathway map

Pyrimidine ribonucleotide biosynthesis, UMP => UDP/UTP,CDP/CTP (module M00052, complete in this genome)
1. UMP <=> UDP. ATP + UMP <=> ADP + UDP (R00158, EC 2.7.4.22). Catalysed by uridylate kinase: pyrH (OG809_32410), pyrH (OG809_39550).
2. UDP <=> UTP. ATP + UDP <=> ADP + UTP (R00156, EC 2.7.4.6). Catalysed by nucleoside-diphosphate kinase: ndk (OG809_23865).
3. UTP => CTP. ATP + UTP + Ammonia <=> ADP + Orthophosphate + CTP (R00571, EC 6.3.4.2). Catalysed by CTP synthase: OG809_41960. Alternatively: ATP + UTP + L-Glutamine + H2O <=> ADP + Orthophosphate + CTP + L-Glutamate (R00573, EC 6.3.4.2). Catalysed by CTP synthase: OG809_41960.
4. CTP <=> CDP. ATP + CDP <=> ADP + CTP (R00570, EC 2.7.4.6). Catalysed by nucleoside-diphosphate kinase: ndk.

Coenzyme A biosynthesis, pantothenate => CoA (module M00120, complete in this genome)
1. Pantothenate => D-4'-Phosphopantothenate. ATP + Pantothenate <=> ADP + D-4'-Phosphopantothenate (R03018, EC 2.7.1.33). Catalysed by type I pantothenate kinase: coaA (OG809_05850).
2. D-4'-Phosphopantothenate => (R)-4'-Phosphopantothenoyl-L-cysteine. CTP + D-4'-Phosphopantothenate + L-Cysteine <=> CMP + Diphosphate + (R)-4'-Phosphopantothenoyl-L-cysteine (R04231, EC 6.3.2.5). Catalysed by phosphopantothenoylcysteine decarboxylase / phosphopantothenate---cysteine ligase: coaBC (OG809_37120).
3. (R)-4'-Phosphopantothenoyl-L-cysteine => Pantetheine 4'-phosphate. (R)-4'-Phosphopantothenoyl-L-cysteine <=> Pantetheine 4'-phosphate + CO2 (R03269, EC 4.1.1.36). Catalysed by phosphopantothenoylcysteine decarboxylase / phosphopantothenate---cysteine ligase: coaBC.
4. Pantetheine 4'-phosphate => Dephospho-CoA. ATP + Pantetheine 4'-phosphate <=> Diphosphate + Dephospho-CoA (R03035, EC 2.7.7.3). Catalysed by pantetheine-phosphate adenylyltransferase: coaD (OG809_39925).
5. Dephospho-CoA => CoA. ATP + Dephospho-CoA <=> ADP + CoA (R00130, EC 2.7.1.24). Catalysed by dephospho-CoA kinase: coaE (OG809_28585).

Biotin biosynthesis, pimeloyl-ACP/CoA => biotin (module M00123, complete in this genome)
1. Pimeloyl-[acyl-carrier protein] => 8-Amino-7-oxononanoate. Pimeloyl-[acyl-carrier protein] + L-Alanine <=> 8-Amino-7-oxononanoate + Acyl-carrier protein + CO2 (R10124, EC 2.3.1.47). Catalysed by 8-amino-7-oxononanoate synthase: OG809_05610.
2. New starting compound: Pimeloyl-CoA => 8-Amino-7-oxononanoate. Pimeloyl-CoA + L-Alanine <=> 8-Amino-7-oxononanoate + CoA + CO2 (R03210, EC 2.3.1.47). Catalysed by 8-amino-7-oxononanoate synthase: OG809_05610.
3. 8-Amino-7-oxononanoate => 7,8-Diaminononanoate. Reaction R03231. No gene is listed for this step.
4. 7,8-Diaminononanoate => Dethiobiotin. ATP + 7,8-Diaminononanoate + CO2 <=> ADP + Orthophosphate + Dethiobiotin (R03182, EC 6.3.3.3). Catalysed by dethiobiotin synthetase: bioD (OG809_05605).
5. Dethiobiotin => Biotin. Dethiobiotin + Sulfur donor + 2 S-Adenosyl-L-methionine + 2 e- + 2 H+ <=> Biotin + 2 L-Methionine + 2 5'-Deoxyadenosine (R01078, EC 2.8.1.6). Catalysed by biotin synthase: bioB (OG809_05650).

Lipoic acid biosynthesis, plants and bacteria, octanoyl-ACP => dihydrolipoyl-E2/H (module M00881, complete in this genome)
1. Octanoyl-[acp] => [Lipoyl-carrier protein E2]-N6-octanoyl-L-lysine. Octanoyl-[acp] + Lipoyl-carrier protein E2 <=> [Lipoyl-carrier protein E2]-N6-octanoyl-L-lysine + Acyl-carrier protein (R12427, EC 2.3.1.181). Catalysed by lipoyl(octanoyl) transferase: lipB (OG809_14155), lipB (OG809_26225).
2. [Lipoyl-carrier protein E2]-N6-octanoyl-L-lysine => Enzyme N6-(dihydrolipoyl)lysine. [Lipoyl-carrier protein E2]-N6-octanoyl-L-lysine + [Fe-S] cluster scaffold protein carrying a [4Fe-4S]2+ cluster + 2 S-Adenosyl-L-methionine + 2 Reduced [2Fe-2S] ferredoxin + 8 H+ <=> Enzyme N6-(dihydrolipoyl)lysine + [Fe-S] cluster scaffold protein + 2 Hydrogen sulfide + 4 Fe2+ + 2 L-Methionine + 2 5'-Deoxyadenosine + 2 Oxidized [2Fe-2S] ferredoxin (R12423, EC 2.8.1.8). Catalysed by lipoyl synthase: lipA (OG809_26180).
3. From the substrate of step 1: Octanoyl-[acp] => [Glycine cleavage system H]-N6-octanoyl-L-lysine. Octanoyl-[acp] + Glycine cleavage system H <=> [Glycine cleavage system H]-N6-octanoyl-L-lysine + Acyl-carrier protein (R12428, EC 2.3.1.181). Catalysed by lipoyl(octanoyl) transferase: lipB.
4. [Glycine cleavage system H]-N6-octanoyl-L-lysine => Dihydrolipoylprotein. [Glycine cleavage system H]-N6-octanoyl-L-lysine + [Fe-S] cluster scaffold protein carrying a [4Fe-4S]2+ cluster + 2 S-Adenosyl-L-methionine + 2 Reduced [2Fe-2S] ferredoxin + 8 H+ <=> Dihydrolipoylprotein + [Fe-S] cluster scaffold protein + 2 Hydrogen sulfide + 4 Fe2+ + 2 L-Methionine + 2 5'-Deoxyadenosine + 2 Oxidized [2Fe-2S] ferredoxin (R12424, EC 2.8.1.8). Catalysed by lipoyl synthase: lipA.

Adenine ribonucleotide biosynthesis, IMP => ADP,ATP (module M00049, complete in this genome)
1. IMP => N6-(1,2-Dicarboxyethyl)-AMP. Reaction R01135. No gene is listed for this step.
2. N6-(1,2-Dicarboxyethyl)-AMP => AMP. N6-(1,2-Dicarboxyethyl)-AMP <=> Fumarate + AMP (R01083, EC 4.3.2.2). Catalysed by adenylosuccinate lyase: purB (OG809_09195).
3. AMP => ADP. Reaction R00127 or R00333. No gene is listed for this step.
4. ADP => ATP. ATP + NDP <=> ADP + Nucleoside triphosphate (R00331, EC 2.7.4.6). Catalysed by nucleoside-diphosphate kinase: ndk.

Glutathione biosynthesis, glutamate => glutathione (module M00118, complete in this genome)
1. L-Glutamate => gamma-L-Glutamyl-L-cysteine. ATP + L-Glutamate + L-Cysteine <=> ADP + Orthophosphate + gamma-L-Glutamyl-L-cysteine (R00894, EC 6.3.2.2). Catalysed by glutamate---cysteine ligase: OG809_00525, OG809_19075.
2. gamma-L-Glutamyl-L-cysteine => Glutathione. ATP + gamma-L-Glutamyl-L-cysteine + Glycine <=> ADP + Orthophosphate + Glutathione (R00497, EC 6.3.2.3). Catalysed by glutathione synthase: OG809_19070.

Menaquinone biosynthesis, chorismate (+ polyprenyl-PP) => menaquinol (module M00116, partly present)
1. Chorismate <=> Isochorismate (R01717, EC 5.4.4.2). Catalysed by menaquinone-specific isochorismate synthase: OG809_07320.
2. Isochorismate => 2-Succinyl-5-enolpyruvyl-6-hydroxy-3-cyclohexene-1-carboxylate. Isochorismate + 2-Oxoglutarate <=> 2-Succinyl-5-enolpyruvyl-6-hydroxy-3-cyclohexene-1-carboxylate + CO2 (R08165, EC 2.2.1.9). Catalysed by 2-succinyl-5-enolpyruvyl-6-hydroxy-3-cyclohexene-1-carboxylate synthase: menD (OG809_07385).
3. 2-Succinyl-5-enolpyruvyl-6-hydroxy-3-cyclohexene-1-carboxylate => (1R,6R)-6-Hydroxy-2-succinylcyclohexa-2,4-diene-1-carboxylate. Reaction R08166. No gene is listed for this step.
4. (1R,6R)-6-Hydroxy-2-succinylcyclohexa-2,4-diene-1-carboxylate => 2-Succinylbenzoate. 2-Succinylbenzoate + H2O <=> (1R,6R)-6-Hydroxy-2-succinylcyclohexa-2,4-diene-1-carboxylate (R04031, EC 4.2.1.113). Catalysed by o-succinylbenzoate synthase: OG809_07390, menC (OG809_39315), menC (OG809_40570).
5. 2-Succinylbenzoate => 2-Succinylbenzoyl-CoA. ATP + 2-Succinylbenzoate + CoA <=> AMP + Diphosphate + 2-Succinylbenzoyl-CoA (R04030, EC 6.2.1.26). Catalysed by o-succinylbenzoate---CoA ligase: OG809_07395.
6. 2-Succinylbenzoyl-CoA => 1,4-Dihydroxy-2-naphthoyl-CoA. 2-Succinylbenzoyl-CoA <=> 1,4-Dihydroxy-2-naphthoyl-CoA + H2O (R07263, EC 4.1.3.36). Catalysed by naphthoate synthase: OG809_13600.
7. 1,4-Dihydroxy-2-naphthoyl-CoA => 1,4-Dihydroxy-2-naphthoate. Reaction R07262. No gene is listed for this step.
8. 1,4-Dihydroxy-2-naphthoate + all-trans-Polyprenyl diphosphate => Demethylmenaquinol. all-trans-Polyprenyl diphosphate + 1,4-Dihydroxy-2-naphthoate <=> Demethylmenaquinol + Diphosphate + CO2 (R10757, EC 2.5.1.74). Catalysed by 1,4-dihydroxy-2-naphthoate polyprenyltransferase: OG809_07400.
9. Demethylmenaquinol => Menaquinol. Demethylmenaquinol + S-Adenosyl-L-methionine <=> Menaquinol + S-Adenosyl-L-homocysteine (R09736, EC 2.1.1.163). Catalysed by demethylmenaquinone methyltransferase / 2-methoxy-6-polyprenyl-1,4-benzoquinol methylase: OG809_07315.

NAD biosynthesis, tryptophan => quinolinate => NAD (module M00912, partly present)
1. L-Tryptophan => L-Formylkynurenine. L-Tryptophan + Oxygen <=> L-Formylkynurenine (R00678, EC 1.13.11.11). Catalysed by tryptophan 2,3-dioxygenase: OG809_19750.
2. L-Formylkynurenine => L-Kynurenine. Reaction R01959. No gene is listed for this step.
3. L-Kynurenine => 3-Hydroxy-L-kynurenine. L-Kynurenine + Oxygen + NADPH + H+ <=> 3-Hydroxy-L-kynurenine + NADP+ + H2O (R01960, EC 1.14.13.9). Catalysed by kynurenine 3-monooxygenase: OG809_02135.
4. 3-Hydroxy-L-kynurenine => 3-Hydroxyanthranilate. 3-Hydroxy-L-kynurenine + H2O <=> 3-Hydroxyanthranilate + L-Alanine (R02668, EC 3.7.1.3). Catalysed by kynureninase: kynU (OG809_02140).
5. 3-Hydroxyanthranilate => 2-Amino-3-carboxymuconate semialdehyde. 3-Hydroxyanthranilate + Oxygen <=> 2-Amino-3-carboxymuconate semialdehyde (R02665, EC 1.13.11.6). Catalysed by 3-hydroxyanthranilate 3,4-dioxygenase: OG809_02120.
6. 2-Amino-3-carboxymuconate semialdehyde => Quinolinate. Quinolinate + H2O <=> 2-Amino-3-carboxymuconate semialdehyde (R04293). Non-enzymatic.
7. Quinolinate => Nicotinate D-ribonucleotide. Nicotinate D-ribonucleotide + Diphosphate + CO2 <=> Quinolinate + 5-Phospho-alpha-D-ribose 1-diphosphate (R03348, EC 2.4.2.19). Catalysed by nicotinate-nucleotide pyrophosphorylase (carboxylating): nadC (OG809_08020), nadC (OG809_19955).
8. Nicotinate D-ribonucleotide => Deamino-NAD+. ATP + Nicotinate D-ribonucleotide <=> Diphosphate + Deamino-NAD+ (R03005, EC 2.7.7.18). Catalysed by nicotinate-nucleotide adenylyltransferase: nadD (OG809_24075).
9. Deamino-NAD+ => NAD+. ATP + Deamino-NAD+ + Ammonia <=> AMP + Diphosphate + NAD+ (R00189, EC 6.3.1.5). Catalysed by NAD+ synthase: nadE (OG809_13905).

De novo pyrimidine biosynthesis, glutamine (+ PRPP) => UMP (module M00051, partly present)
1. L-Glutamine => Carbamoyl phosphate. 2 ATP + L-Glutamine + HCO3- + H2O <=> 2 ADP + Orthophosphate + L-Glutamate + Carbamoyl phosphate (R00575, EC 6.3.5.5). Catalysed by carbamoyl-phosphate synthase large subunit: carB (OG809_37175); carbamoyl-phosphate synthase small subunit: carA (OG809_37180).
2. Carbamoyl phosphate => N-Carbamoyl-L-aspartate. Carbamoyl phosphate + L-Aspartate <=> Orthophosphate + N-Carbamoyl-L-aspartate (R01397, EC 2.1.3.2). Catalysed by aspartate carbamoyltransferase catalytic subunit: OG809_37195.
3. N-Carbamoyl-L-aspartate => (S)-Dihydroorotate. (S)-Dihydroorotate + H2O <=> N-Carbamoyl-L-aspartate (R01993, EC 3.5.2.3). Catalysed by dihydroorotase: OG809_37190.
4. (S)-Dihydroorotate => Orotate. (S)-Dihydroorotate + Quinone <=> Orotate + Hydroquinone (R01868, EC 1.3.5.2). Catalysed by dihydroorotate dehydrogenase: OG809_37170.
5. Orotate + 5-Phospho-alpha-D-ribose 1-diphosphate => Orotidine 5'-phosphate. Orotidine 5'-phosphate + Diphosphate <=> Orotate + 5-Phospho-alpha-D-ribose 1-diphosphate (R01870, EC 2.4.2.10). Catalysed by orotate phosphoribosyltransferase: pyrE (OG809_09455), OG809_35395, OG809_38605.
6. Orotidine 5'-phosphate => UMP. Orotidine 5'-phosphate <=> UMP + CO2 (R00965, EC 4.1.1.23). Catalysed by orotidine-5'-phosphate decarboxylase: pyrF (OG809_37165).

Siroheme biosynthesis, glutamyl-tRNA => siroheme (module M00846, partly present)
1. L-Glutamyl-tRNA(Glu) => (S)-4-Amino-5-oxopentanoate. Reaction R04109. No gene is listed for this step.
2. (S)-4-Amino-5-oxopentanoate => 5-Aminolevulinate. Reaction R02272. No gene is listed for this step.
3. 5-Aminolevulinate => Porphobilinogen. 2 5-Aminolevulinate <=> Porphobilinogen + 2 H2O (R00036, EC 4.2.1.24). Catalysed by porphobilinogen synthase: hemB (OG809_07620).
4. Porphobilinogen => Hydroxymethylbilane. 4 Porphobilinogen + H2O <=> Hydroxymethylbilane + 4 Ammonia (R00084, EC 2.5.1.61). Catalysed by hydroxymethylbilane synthase: hemC (OG809_07630).
5. Hydroxymethylbilane => Uroporphyrinogen III. Hydroxymethylbilane <=> Uroporphyrinogen III + H2O (R03165, EC 4.2.1.75). Catalysed by uroporphyrinogen-III synthase: OG809_18795.
6. Uroporphyrinogen III => Precorrin 2. 2 S-Adenosyl-L-methionine + Uroporphyrinogen III <=> 2 S-Adenosyl-L-homocysteine + Precorrin 2 (R03194, EC 2.1.1.107). Catalysed by uroporphyrin-III C-methyltransferase / precorrin-2 dehydrogenase / sirohydrochlorin ferrochelatase: cobA (OG809_29795).
7. Precorrin 2 => Sirohydrochlorin. Precorrin 2 + NAD+ <=> Sirohydrochlorin + NADH + H+ (R03947, EC 1.3.1.76). Catalysed by uroporphyrin-III C-methyltransferase / precorrin-2 dehydrogenase / sirohydrochlorin ferrochelatase: cobA.
8. Sirohydrochlorin => Siroheme. Siroheme + 2 H+ <=> Fe2+ + Sirohydrochlorin (R02864, EC 4.99.1.4). Catalysed by uroporphyrin-III C-methyltransferase / precorrin-2 dehydrogenase / sirohydrochlorin ferrochelatase: cobA.

Heme biosynthesis, plants and bacteria, glutamate => heme (module M00121, partly present)
1. L-Glutamate => L-Glutamyl-tRNA(Glu). Reaction R05578. No gene is listed for this step.
2. L-Glutamyl-tRNA(Glu) => (S)-4-Amino-5-oxopentanoate. Reaction R04109. No gene is listed for this step.
3. (S)-4-Amino-5-oxopentanoate => 5-Aminolevulinate. Reaction R02272. No gene is listed for this step.
4. 5-Aminolevulinate => Porphobilinogen. Reaction R00036 (hemB), as in step 3 of module M00846.
5. Porphobilinogen => Hydroxymethylbilane. Reaction R00084 (hemC), as in step 4 of module M00846.
6. Hydroxymethylbilane => Uroporphyrinogen III. Reaction R03165 (OG809_18795), as in step 5 of module M00846.
7. Uroporphyrinogen III => Coproporphyrinogen III. Uroporphyrinogen III <=> Coproporphyrinogen III + 4 CO2 (R03197, EC 4.1.1.37). Catalysed by uroporphyrinogen decarboxylase: hemE (OG809_29335).
8. Coproporphyrinogen III => Protoporphyrinogen IX. Reaction R03220 or R06895. No gene is listed for this step.
9. Protoporphyrinogen IX => Protoporphyrin. Protoporphyrinogen IX + 3 Oxygen <=> Protoporphyrin + 3 Hydrogen peroxide (R03222, EC 1.3.3.4). Catalysed by protoporphyrinogen/coproporphyrinogen III oxidase: hemG (OG809_29345).
10. Protoporphyrin => Heme. Reaction R00310. No gene is listed for this step.

Pantothenate biosynthesis, valine/L-aspartate => pantothenate (module M00119, partly present)
1. L-Valine <=> 3-Methyl-2-oxobutanoic acid. L-Valine + 2-Oxoglutarate <=> 3-Methyl-2-oxobutanoic acid + L-Glutamate (R01214, EC 2.6.1.42). Catalysed by branched-chain amino acid aminotransferase: OG809_01305, OG809_26520, OG809_30365, OG809_40370.
2. 3-Methyl-2-oxobutanoic acid => 2-Dehydropantoate. Reaction R01226. No gene is listed for this step.
3. 2-Dehydropantoate => (R)-Pantoate. Reaction R02472. No gene is listed for this step.
4. New starting compound: L-Aspartate => beta-Alanine. L-Aspartate <=> beta-Alanine + CO2 (R00489, EC 4.1.1.11). Catalysed by aspartate 1-decarboxylase: OG809_17610.
5. (R)-Pantoate + beta-Alanine => Pantothenate. ATP + (R)-Pantoate + beta-Alanine <=> AMP + Diphosphate + Pantothenate (R02473, EC 6.3.2.1). Catalysed by pantoate--beta-alanine ligase: panC (OG809_08030).

Thiamine biosynthesis, archaea, AIR (+ NAD+) => TMP/TPP (module M00896, partly present)
1. Glycine + NAD+ => ADP-5-ethyl-4-methylthiazole-2-carboxylate. Reaction R12026. No gene is listed for this step.
2. ADP-5-ethyl-4-methylthiazole-2-carboxylate => 2-(2-Carboxy-4-methylthiazol-5-yl)ethyl phosphate. Reaction R10711. No gene is listed for this step.
3. New starting compound: Aminoimidazole ribotide => 4-Amino-2-methyl-5-(phosphooxymethyl)pyrimidine. Aminoimidazole ribotide + S-Adenosyl-L-methionine <=> 4-Amino-2-methyl-5-(phosphooxymethyl)pyrimidine + 5'-Deoxyadenosine + L-Methionine + Formate + CO (R03472, EC 4.1.99.17). Catalysed by phosphomethylpyrimidine synthase: thiC (OG809_16340).
4. 4-Amino-2-methyl-5-(phosphooxymethyl)pyrimidine => 4-Amino-5-hydroxymethyl-2-methylpyrimidine diphosphate. ATP + 4-Amino-2-methyl-5-(phosphooxymethyl)pyrimidine <=> ADP + 4-Amino-5-hydroxymethyl-2-methylpyrimidine diphosphate (R04509, EC 2.7.4.7). Catalysed by hydroxymethylpyrimidine/phosphomethylpyrimidine kinase: thiD (OG809_40030).
5. 4-Amino-5-hydroxymethyl-2-methylpyrimidine diphosphate + 2-(2-Carboxy-4-methylthiazol-5-yl)ethyl phosphate => Thiamin monophosphate. 4-Amino-5-hydroxymethyl-2-methylpyrimidine diphosphate + 2-(2-Carboxy-4-methylthiazol-5-yl)ethyl phosphate <=> Thiamin monophosphate + Diphosphate + CO2 (R10712, EC 2.5.1.3). Catalysed by thiamine-phosphate pyrophosphorylase: thiE (OG809_27310).
6. Thiamin monophosphate => Thiamin diphosphate. Reaction R00617. No gene is listed for this step.

Further reactions
  Cobalt-precorrin 4 => Cobalt-precorrin 5A. Cobalt-precorrin 4 + S-Adenosyl-L-methionine <=> Cobalt-precorrin 5A + S-Adenosyl-L-homocysteine (R05810, EC 2.1.1.271). Catalysed by precorrin-4/cobalt-precorrin-4 C11-methyltransferase: cobM (OG809_00445).
  Cobalt-dihydro-precorrin 6 => Cobalt-precorrin 7. Cobalt-dihydro-precorrin 6 + S-Adenosyl-L-methionine <=> Cobalt-precorrin 7 + S-Adenosyl-L-homocysteine + CO2 (R07774, EC 2.1.1.196). Catalysed by precorrin-6B C5,15-methyltransferase / cobalt-precorrin-6B C5,C15-methyltransferase: cbiE (OG809_00450).
  Cobalt-precorrin 7 => Cobalt-precorrin 8. Cobalt-precorrin 7 + S-Adenosyl-L-methionine <=> Cobalt-precorrin 8 + S-Adenosyl-L-homocysteine (R07775, EC 2.1.1.289). Catalysed by precorrin-6B C5,15-methyltransferase / cobalt-precorrin-6B C5,C15-methyltransferase: cbiE.
  Cobalt-precorrin 8 <=> Cobyrinate (R05814, EC 5.4.99.60). Catalysed by precorrin-8X/cobalt-precorrin-8 methylmutase: OG809_41680.
  Precorrin 4 => Precorrin 5. S-Adenosyl-L-methionine + Precorrin 4 <=> S-Adenosyl-L-homocysteine + Precorrin 5 (R05181, EC 2.1.1.133). Catalysed by precorrin-4/cobalt-precorrin-4 C11-methyltransferase: cobM.
  Precorrin 5 => Precorrin 6X. Precorrin 6X + Acetate + S-Adenosyl-L-homocysteine <=> Precorrin 5 + S-Adenosyl-L-methionine + H2O (R05219, EC 2.1.1.152). Catalysed by precorrin-6A synthase: cobF (OG809_41635).
  Precorrin 6Y => Precorrin 8X. 2 S-Adenosyl-L-methionine + Precorrin 6Y <=> 2 S-Adenosyl-L-homocysteine + Precorrin 8X + CO2 (R05149, EC 2.1.1.132). Catalysed by precorrin-6B C5,15-methyltransferase / cobalt-precorrin-6B C5,C15-methyltransferase: cbiE.
  Precorrin 8X <=> Hydrogenobyrinate (R05177, EC 5.4.99.61). Catalysed by precorrin-8X/cobalt-precorrin-8 methylmutase: OG809_41680.
  Hydrogenobyrinate a,c diamide => Cob(II)yrinate a,c diamide. Hydrogenobyrinate a,c diamide + Cobalt ion + ATP + H2O <=> Cob(II)yrinate a,c diamide + Orthophosphate + ADP + H+ (R05227, EC 6.6.1.2). Catalysed by cobaltochelatase CobN: cobN (OG809_28670).
  Malonyl-[acp] methyl ester => 3-Ketoglutaryl-[acp] methyl ester. Malonyl-[acp] methyl ester + Malonyl-[acyl-carrier protein] <=> 3-Ketoglutaryl-[acp] methyl ester + CO2 + Acyl-carrier protein (R10115, EC 2.3.1.179). Catalysed by 3-oxoacyl-[acyl-carrier-protein] synthase II: OG809_05930, OG809_05945, fabF (OG809_25605).
  3-Ketoglutaryl-[acp] methyl ester => 3-Hydroxyglutaryl-[acp] methyl ester. 3-Ketoglutaryl-[acp] methyl ester + NADPH + H+ <=> 3-Hydroxyglutaryl-[acp] methyl ester + NADP+ (R10116, EC 1.1.1.100). Catalysed by 3-oxoacyl-[acyl-carrier protein] reductase: OG809_01050, OG809_04655, OG809_09950, OG809_13355, OG809_14480, OG809_21185, fabG (OG809_23465), OG809_28800, OG809_29400, fabG (OG809_29435), OG809_30310, OG809_30555, OG809_30615, OG809_34710, OG809_37900.
  Glutaryl-[acp] methyl ester => 3-Ketopimeloyl-[acp] methyl ester. Glutaryl-[acp] methyl ester + Malonyl-[acyl-carrier protein] <=> 3-Ketopimeloyl-[acp] methyl ester + CO2 + Acyl-carrier protein (R10119, EC 2.3.1.179). Catalysed by 3-oxoacyl-[acyl-carrier-protein] synthase II: OG809_05930, OG809_05945, fabF.
  3-Ketopimeloyl-[acp] methyl ester => 3-Hydroxypimeloyl-[acp] methyl ester. 3-Ketopimeloyl-[acp] methyl ester + NADPH + H+ <=> 3-Hydroxypimeloyl-[acp] methyl ester + NADP+ (R10120, EC 1.1.1.100). Catalysed by 3-oxoacyl-[acyl-carrier protein] reductase: OG809_01050, OG809_04655, OG809_09950, OG809_13355, OG809_14480, OG809_21185, fabG, OG809_28800, OG809_29400, OG809_30310, OG809_30555, OG809_30615, OG809_34710, OG809_37900.
  GTP => 2,5-Diamino-6-(5-phospho-D-ribosylamino)pyrimidin-4(3H)-one. GTP + 4 H2O <=> Formate + 2,5-Diamino-6-(5-phospho-D-ribosylamino)pyrimidin-4(3H)-one + 2 Orthophosphate (R00425, EC 3.5.4.25). Catalysed by 3,4-dihydroxy 2-butanone 4-phosphate synthase / GTP cyclohydrolase II: OG809_00350.
  2,5-Diamino-6-(5-phospho-D-ribosylamino)pyrimidin-4(3H)-one => 5-Amino-6-(5'-phosphoribosylamino)uracil. 2,5-Diamino-6-(5-phospho-D-ribosylamino)pyrimidin-4(3H)-one + H2O <=> 5-Amino-6-(5'-phosphoribosylamino)uracil + Ammonia (R03459, EC 3.5.4.26). Catalysed by diaminohydroxyphosphoribosylaminopyrimidine deaminase / 5-amino-6-(5-phosphoribosylamino)uracil reductase: ribD (OG809_00365).
  5-Amino-6-(5'-phosphoribosylamino)uracil => 5-Amino-6-(5'-phospho-D-ribitylamino)uracil. 5-Amino-6-(5'-phospho-D-ribitylamino)uracil + NADP+ <=> 5-Amino-6-(5'-phosphoribosylamino)uracil + NADPH + H+ (R03458, EC 1.1.1.193). Catalysed by diaminohydroxyphosphoribosylaminopyrimidine deaminase / 5-amino-6-(5-phosphoribosylamino)uracil reductase: ribD.
  D-Ribulose 5-phosphate => L-3,4-Dihydroxybutan-2-one 4-phosphate. D-Ribulose 5-phosphate <=> L-3,4-Dihydroxybutan-2-one 4-phosphate + Formate (R07281, EC 4.1.99.12). Catalysed by 3,4-dihydroxy 2-butanone 4-phosphate synthase / GTP cyclohydrolase II: OG809_00350.
  5-Amino-6-(1-D-ribitylamino)uracil + L-3,4-Dihydroxybutan-2-one 4-phosphate => 6,7-Dimethyl-8-(D-ribityl)lumazine. 5-Amino-6-(1-D-ribitylamino)uracil + L-3,4-Dihydroxybutan-2-one 4-phosphate <=> 6,7-Dimethyl-8-(D-ribityl)lumazine + 2 H2O + Orthophosphate (R04457, EC 2.5.1.78). Catalysed by 6,7-dimethyl-8-ribityllumazine synthase: ribH (OG809_00345).
  2-Polyprenyl-6-hydroxyphenol => 2-Polyprenyl-6-methoxyphenol. 2-Polyprenyl-6-hydroxyphenol + S-Adenosyl-L-methionine <=> 2-Polyprenyl-6-methoxyphenol + S-Adenosyl-L-homocysteine (R08769, EC 2.1.1.222). Catalysed by 2-polyprenyl-6-hydroxyphenyl methylase / 3-demethylubiquinone-9 3-methyltransferase: ubiG (OG809_39230).
  2-Methoxy-6-all-trans-polyprenyl-1,4-benzoquinol => 5-Methoxy-2-methyl-3-(all-trans-polyprenyl)benzene-1,4-diol. S-Adenosyl-L-methionine + 2-Methoxy-6-all-trans-polyprenyl-1,4-benzoquinol <=> S-Adenosyl-L-homocysteine + 5-Methoxy-2-methyl-3-(all-trans-polyprenyl)benzene-1,4-diol (R09737, EC 2.1.1.201). Catalysed by demethylmenaquinone methyltransferase / 2-methoxy-6-polyprenyl-1,4-benzoquinol methylase: OG809_07315.
  3-Demethylubiquinol => Ubiquinol. S-Adenosyl-L-methionine + 3-Demethylubiquinol <=> S-Adenosyl-L-homocysteine + Ubiquinol (R12657, EC 2.1.1.64). Catalysed by 2-polyprenyl-6-hydroxyphenyl methylase / 3-demethylubiquinone-9 3-methyltransferase: ubiG.
  Cob(II)yrinate a,c diamide => Adenosyl cobyrinate a,c diamide. 2 ATP + 2 Cob(II)yrinate a,c diamide + [Reduced NADPH---hemoprotein reductase] <=> 2 Triphosphate + 2 Adenosyl cobyrinate a,c diamide + [Oxidized NADPH---hemoprotein reductase] (R12184, EC 2.5.1.17). Catalysed by cob(I)alamin adenosyltransferase: cobO (OG809_28705).
  Adenosine-GDP-cobinamide + alpha-Ribazole => Cobamide coenzyme. Cobamide coenzyme + GMP <=> Adenosine-GDP-cobinamide + alpha-Ribazole (R05223, EC 2.7.8.26). Catalysed by adenosylcobinamide-GDP ribazoletransferase: cobS (OG809_26345).
  Coproporphyrinogen III => Coproporphyrin III. Coproporphyrinogen III + 3 Oxygen <=> Coproporphyrin III + 3 Hydrogen peroxide (R04178, EC 1.3.3.15). Catalysed by protoporphyrinogen/coproporphyrinogen III oxidase: hemG.
  Glycine => Iminoglycine. Glycine + Oxygen <=> Iminoglycine + Hydrogen peroxide (R07463, EC 1.4.3.19). Catalysed by glycine oxidase: thiO (OG809_27305).
  D-Fructose 6-phosphate => D-Mannose 6-phosphate. D-Mannose 6-phosphate <=> D-Fructose 6-phosphate (R00772, EC 5.3.1.8). Catalysed by mannose-6-phosphate isomerase: manA (OG809_19345).
  7,8-Dihydroneopterin => 6-(Hydroxymethyl)-7,8-dihydropterin. 7,8-Dihydroneopterin <=> Glycolaldehyde + 6-(Hydroxymethyl)-7,8-dihydropterin (R03504, EC 4.1.2.25). Catalysed by 7,8-dihydroneopterin aldolase/epimerase/oxygenase: folB (OG809_08095).
  6-(Hydroxymethyl)-7,8-dihydropterin => Dihydropteroate. 6-(Hydroxymethyl)-7,8-dihydropterin + 4-Aminobenzoate <=> Dihydropteroate + H2O (R03066, EC 2.5.1.15). Catalysed by dihydropteroate synthase: folP (OG809_08105).
  6-Hydroxymethyl-7,8-dihydropterin diphosphate => Dihydropteroate. 6-Hydroxymethyl-7,8-dihydropterin diphosphate + 4-Aminobenzoate <=> Diphosphate + Dihydropteroate (R03067, EC 2.5.1.15). Catalysed by dihydropteroate synthase: folP.
  Dihydropteroate => Dihydrofolate. ATP + Dihydropteroate + L-Glutamate <=> ADP + Orthophosphate + Dihydrofolate (R02237, EC 6.3.2.12, 6.3.2.17). Catalysed by dihydrofolate synthase / folylpolyglutamate synthase: OG809_23855.
  D-Glucuronate => L-Gulonate. L-Gulonate + NADP+ <=> D-Glucuronate + NADPH + H+ (R01481, EC 1.1.1.2). Catalysed by alcohol dehydrogenase (NADP+): OG809_22330.
  2-Oxo-3-hydroxy-4-phosphobutanoate <=> O-Phospho-4-hydroxy-L-threonine. O-Phospho-4-hydroxy-L-threonine + 2-Oxoglutarate <=> 2-Oxo-3-hydroxy-4-phosphobutanoate + L-Glutamate (R05085, EC 2.6.1.52). Catalysed by phosphoserine aminotransferase: serC (OG809_04850).
  (2S)-2-Phospholactate => (2S)-Lactyl-2-diphospho-5'-guanosine. (2S)-2-Phospholactate + GTP <=> (2S)-Lactyl-2-diphospho-5'-guanosine + Diphosphate (R09397, EC 2.7.7.68). Catalysed by 2-phospho-L-lactate/phosphoenolpyruvate guanylyltransferase: cofC (OG809_40175).
  (2S)-Lactyl-2-diphospho-5'-guanosine + 7,8-Didemethyl-8-hydroxy-5-deazariboflavin => Coenzyme F420-0. 7,8-Didemethyl-8-hydroxy-5-deazariboflavin + (2S)-Lactyl-2-diphospho-5'-guanosine <=> Coenzyme F420-0 + GMP (R09398, EC 2.7.8.28). Catalysed by LPPG:FO 2-phospho-L-lactate transferase: cofD (OG809_19285).
  6-Amino-6-deoxyfutalosine => Futalosine. 6-Amino-6-deoxyfutalosine + H2O <=> Futalosine + Ammonia (R10695, EC 3.5.4.40). Catalysed by aminodeoxyfutalosine deaminase: OG809_41440.
  Phosphoenolpyruvate => (2R)-O-Phospho-3-sulfolactate. (2R)-O-Phospho-3-sulfolactate <=> Sulfite + Phosphoenolpyruvate (R07476, EC 4.4.1.19). Catalysed by phosphosulfolactate synthase: OG809_35020.
  (2R)-O-Phospho-3-sulfolactate => (2R)-3-Sulfolactate. (2R)-O-Phospho-3-sulfolactate + H2O <=> (2R)-3-Sulfolactate + Orthophosphate (R05789, EC 3.1.3.71). Catalysed by 2-phosphosulfolactate phosphatase: OG809_09335.
  Iminoaspartate => Quinolinate. Quinolinate + 2 H2O + Orthophosphate <=> Iminoaspartate + Glycerone phosphate (R04292, EC 2.5.1.72). Catalysed by quinolinate synthase: nadA (OG809_19950), nadA (OG809_26635).
  GTP => (8S)-3',8-Cyclo-7,8-dihydroguanosine 5'-triphosphate. GTP + S-Adenosyl-L-methionine + Reduced acceptor <=> (8S)-3',8-Cyclo-7,8-dihydroguanosine 5'-triphosphate + 5'-Deoxyadenosine + L-Methionine + Acceptor (R09394, EC 4.1.99.22). Catalysed by GTP 3',8-cyclase: moaA (OG809_29415).
  (8S)-3',8-Cyclo-7,8-dihydroguanosine 5'-triphosphate => Precursor Z. (8S)-3',8-Cyclo-7,8-dihydroguanosine 5'-triphosphate + H2O <=> Precursor Z + Diphosphate (R11372, EC 4.6.1.17). Catalysed by cyclic pyranopterin monophosphate synthase: moaC (OG809_04015).
  3-Aminopropanal => beta-Alanine. 3-Aminopropanal + NAD+ + H2O <=> beta-Alanine + NADH + H+ (R00904, EC 1.2.1.3). Catalysed by aldehyde dehydrogenase (NAD+): OG809_18490.
  8-Amino-7-(carboxyamino)nonanoate => Dethiobiotin. 8-Amino-7-(carboxyamino)nonanoate + ATP <=> Dethiobiotin + ADP + Orthophosphate (R12934, EC 6.3.3.3). Catalysed by dethiobiotin synthetase: bioD.
  Tetrahydrofolate => 5,10-Methylenetetrahydrofolate. 5,10-Methylenetetrahydrofolate + Glycine + H2O <=> Tetrahydrofolate + L-Serine (R00945, EC 2.1.2.1). Catalysed by glycine hydroxymethyltransferase: OG809_30290.
  D-Ribose 5-phosphate + D-Glyceraldehyde 3-phosphate + L-Glutamine => Pyridoxal phosphate. D-Ribose 5-phosphate + D-Glyceraldehyde 3-phosphate + L-Glutamine <=> Pyridoxal phosphate + L-Glutamate + 3 H2O + Orthophosphate (R10089, EC 4.3.3.6). Catalysed by pyridoxal 5'-phosphate synthase pdxS subunit: pdxS (OG809_37735); pyridoxal 5'-phosphate synthase pdxT subunit: pdxT (OG809_37705).
  7,8-Dihydroneopterin 3'-triphosphate => 7,8-Dihydroneopterin. 7,8-Dihydroneopterin 3'-triphosphate + 3 H2O <=> 7,8-Dihydroneopterin + 3 Orthophosphate (R04620, EC 3.1.3.1). Catalysed by alkaline phosphatase D: OG809_23770.
  Chorismate => 4-Amino-4-deoxychorismate. Chorismate + L-Glutamine <=> 4-Amino-4-deoxychorismate + L-Glutamate (R01716, EC 2.6.1.85). Catalysed by para-aminobenzoate synthetase: pabB (OG809_04710).
  Phylloquinone => Phylloquinol. Phylloquinone + NADH + H+ <=> Phylloquinol + NAD+ (R03816, EC 1.6.5.2). Catalysed by NAD(P)H dehydrogenase (quinone): OG809_02700; NAD(P)H dehydrogenase (quinone): OG809_00430, OG809_23745, OG809_24900.
  GTP => 7,8-Dihydroneopterin 3'-triphosphate. GTP + H2O <=> 7,8-Dihydroneopterin 3'-triphosphate + Formate (R00424, EC 3.5.4.16). Catalysed by GTP cyclohydrolase IA: folE (OG809_08115), folE (OG809_26000).
  4-Methyl-5-(2-phosphooxyethyl)thiazole + 4-Amino-5-hydroxymethyl-2-methylpyrimidine diphosphate => Thiamin monophosphate. 4-Amino-5-hydroxymethyl-2-methylpyrimidine diphosphate + 4-Methyl-5-(2-phosphooxyethyl)thiazole <=> Diphosphate + Thiamin monophosphate (R03223, EC 2.5.1.3). Catalysed by thiamine-phosphate pyrophosphorylase: thiE.
  Menaquinone => Menaquinol. Menaquinone + H+ + NADH <=> Menaquinol + NAD+ (R02964, EC 1.6.5.2). Catalysed by NAD(P)H dehydrogenase (quinone): OG809_02700; NAD(P)H dehydrogenase (quinone): OG809_00430, OG809_23745, OG809_24900.
  Tetrahydrofolate <=> THF-L-glutamate. ATP + Tetrahydrofolate + L-Glutamate <=> ADP + Orthophosphate + THF-L-glutamate (R00942, EC 6.3.2.17). Catalysed by dihydrofolate synthase / folylpolyglutamate synthase: OG809_23855.
  Thiamine => 5-(2-Hydroxyethyl)-4-methylthiazole + 4-Amino-5-hydroxymethyl-2-methylpyrimidine. Thiamine + H2O <=> 4-Amino-5-hydroxymethyl-2-methylpyrimidine + 5-(2-Hydroxyethyl)-4-methylthiazole + H+ (R02133, EC 3.5.99.2). Catalysed by thiaminase (transcriptional activator TenA): tenA (OG809_23105).
  4-Amino-5-hydroxymethyl-2-methylpyrimidine => 4-Amino-2-methyl-5-(phosphooxymethyl)pyrimidine. ATP + 4-Amino-5-hydroxymethyl-2-methylpyrimidine <=> ADP + 4-Amino-2-methyl-5-(phosphooxymethyl)pyrimidine (R03471, EC 2.7.1.49). Catalysed by hydroxymethylpyrimidine/phosphomethylpyrimidine kinase: thiD.
  Enzyme N6-(dihydrolipoyl)lysine <=> Enzyme N6-(lipoyl)lysine. Enzyme N6-(dihydrolipoyl)lysine + NAD+ <=> Enzyme N6-(lipoyl)lysine + NADH + H+ (R07618, EC 1.8.1.4). Catalysed by dihydrolipoyl dehydrogenase: lpdA (OG809_26250), lpdA (OG809_32600).
  Pyridoxal <=> Pyridoxal phosphate. ATP + Pyridoxal <=> ADP + Pyridoxal phosphate (R00174, EC 2.7.1.35). Catalysed by pyridoxine kinase: pdxY (OG809_39480).
  L-Methionine => S-Adenosyl-L-methionine. Orthophosphate + Diphosphate + S-Adenosyl-L-methionine <=> ATP + L-Methionine + H2O (R00177, EC 2.5.1.6). Catalysed by S-adenosylmethionine synthetase: metK (OG809_37105).
  Cob(I)alamin => Cobamide coenzyme. ATP + Cob(I)alamin <=> Triphosphate + Cobamide coenzyme (R01492, EC 2.5.1.17). Catalysed by cob(I)alamin adenosyltransferase: cobO.
  Pyridoxine <=> Pyridoxine phosphate. ATP + Pyridoxine <=> ADP + Pyridoxine phosphate (R01909, EC 2.7.1.35). Catalysed by pyridoxine kinase: pdxY.
  3-(4-Hydroxyphenyl)pyruvate => Homogentisate. 3-(4-Hydroxyphenyl)pyruvate + Oxygen <=> Homogentisate + CO2 (R02521, EC 1.13.11.27). Catalysed by 4-hydroxyphenylpyruvate dioxygenase: hppD (OG809_20745).
  Octanoic acid => [Lipoyl-carrier protein E2]-N6-octanoyl-L-lysine. ATP + Octanoic acid + Lipoyl-carrier protein E2 <=> [Lipoyl-carrier protein E2]-N6-octanoyl-L-lysine + AMP + Diphosphate (R12429, EC 6.3.1.20). Catalysed by lipoate---protein ligase: OG809_04235.
  THF-polyglutamate <=> THF-polyglutamate. ATP + THF-polyglutamate(n) + L-Glutamate <=> ADP + Orthophosphate + THF-polyglutamate(n+1) (R04241, EC 6.3.2.17). Catalysed by dihydrofolate synthase / folylpolyglutamate synthase: OG809_23855.

Other genes on the map
  folK (OG809_08090): 2-amino-4-hydroxy-6-hydroxymethyldihydropteridine diphosphokinase [K00950; EC 2.7.6.3]

Modules complete in this genome
  Adenine ribonucleotide biosynthesis, IMP => ADP,ATP (M00049)
  Pyrimidine ribonucleotide biosynthesis, UMP => UDP/UTP,CDP/CTP (M00052)
  Glutathione biosynthesis, glutamate => glutathione (M00118)
  Coenzyme A biosynthesis, pantothenate => CoA (M00120)
  Biotin biosynthesis, pimeloyl-ACP/CoA => biotin (M00123)
  Lipoic acid biosynthesis, plants and bacteria, octanoyl-ACP => dihydrolipoyl-E2/H (M00881)
  Pyridoxal phosphate biosynthesis, R5P + glyceraldehyde-3P + glutamine => pyridoxal-P (M00916)
